One subsystem of AGORA2 Streptococcus mitis 11 5, a genome-scale metabolic model of Streptococcus mitis 11 5, version 2.01: 12 reactions.

1. Hydroxybenzoate octaprenyltransferase, EC 2.5.1.39
   4-hydroxybenzoate + all-trans-Octaprenyl diphosphate -> 3-Octaprenyl-4-hydroxybenzoate + Diphosphate  (cytosol)

2. Octaprenyl-hydroxybenzoate decarboxylase, EC 4.1.1.-
   3-Octaprenyl-4-hydroxybenzoate + H+ -> 2-Octaprenylphenol + CO2  (cytosol)

3. 2-Octaprenylphenol hydroxylase (anaerobic)
   2-Octaprenylphenol + 2 ATP + 3 H2O + NAD+ -> 2-Octaprenyl-6-hydroxyphenol + 2 ADP + 3 H+ + NADH + 2 phosphate  (cytosol)

4. 2-octaprenyl-6-hydroxyphenol methylase, EC 2.1.1.222, 2.1.1.64
   2-Octaprenyl-6-hydroxyphenol + S-Adenosyl-L-methionine -> 2-Octaprenyl-6-methoxyphenol + S-Adenosyl-L-homocysteine + H+  (cytosol)

5. 2-octaprenyl-6-methoxyphenol hydroxylase (anaerobic), EC 1.14.13.-
   2-Octaprenyl-6-methoxyphenol + 2 ATP + 3 H2O + NAD+ -> 2-Octaprenyl-6-methoxy-1,4-benzoquinol + 2 ADP + 3 H+ + NADH + 2 phosphate  (cytosol)

6. 2-Octaprenyl-6-methoxy-benzoquinol methylase, EC 2.1.1.201
   2-Octaprenyl-6-methoxy-1,4-benzoquinol + S-Adenosyl-L-methionine -> 2-Octaprenyl-3-methyl-6-methoxy- 1,4-benzoquinol + S-Adenosyl-L-homocysteine + H+  (cytosol)

7. 2-Octaprenyl-3-methyl-6-methoxy-1,4-benzoquinol hydroxylase (anaerobic), EC 1.14.13.-
   2-Octaprenyl-3-methyl-6-methoxy- 1,4-benzoquinol + 2 ATP + 3 H2O + NAD+ -> 2-Octaprenyl-3-methyl-5-hydroxy-6-methoxy-1,4-benzoquinol + 2 ADP + 3 H+ + NADH + 2 phosphate  (cytosol)

8. 3-Dimethylubiquinonol 3-methyltransferase, EC 2.1.1.64
   2-Octaprenyl-3-methyl-5-hydroxy-6-methoxy-1,4-benzoquinol + S-Adenosyl-L-methionine -> S-Adenosyl-L-homocysteine + H+ + Ubiquinol-8  (cytosol)

9. S-adenosylmethione:2-demthylmenaquinone methyltransferase (menaquinone 7), reversed, EC 2.1.1.163
   S-Adenosyl-L-homocysteine + H+ + Menaquinone 7 -> 2-Demethylmenaquinone 7 + S-Adenosyl-L-methionine  (cytosol)

10. 1,4-dihydroxy-2-naphthoate polyprenyltransferase, EC 2.5.1.74
   2-Demethylmenaquinone 7 + CO2 + NADH + Diphosphate -> 1,4-Dihydroxy-2-naphthoate + all-trans-Heptaprenyl diphosphate + NAD+  (cytosol)

11. 1,4-dihydroxy-2-naphthoate octaprenyltransferase, EC 2.5.1.74
   1,4-Dihydroxy-2-naphthoate + H+ + all-trans-Octaprenyl diphosphate -> 2-Demethylmenaquinol 8 + CO2 + Diphosphate  (cytosol)

12. S-adenosylmethione:2-demthylmenaquinone methyltransferase (menaquinone 8)
   2-Demethylmenaquinone 8 + S-Adenosyl-L-methionine -> S-Adenosyl-L-homocysteine + H+ + Menaquinone 8  (cytosol)

Subsystem: Ubiquinone and other terpenoid-quinone biosynthesis